A KEGG organism pathway
Organism: Streptococcus pneumoniae Hungary19A 6 (serotype 19A) (Prokaryotes > Bacteria > Bacilli > Streptococcus)
The steps and any description are KEGG's general ones. This genome's genes are matched to them by orthology.

## Reaction sequence 1 (genes listed for only part of it)
Step 1: L-Aspartate => 4-Phospho-L-aspartate. ATP + L-Aspartate <=> ADP + 4-Phospho-L-aspartate (R00480, EC 2.7.2.4). Catalysed by aspartate kinase: SPH_0521.
Step 2: 4-Phospho-L-aspartate => L-Aspartate 4-semialdehyde. L-Aspartate 4-semialdehyde + Orthophosphate + NADP+ <=> 4-Phospho-L-aspartate + NADPH + H+ (R02291, EC 1.2.1.11). Catalysed by aspartate-semialdehyde dehydrogenase: asd (SPH_1117).
Step 3: L-Aspartate 4-semialdehyde <=> L-Homoserine. L-Homoserine + NAD+ <=> L-Aspartate 4-semialdehyde + NADH + H+ (R01773, EC 1.1.1.3). Catalysed by homoserine dehydrogenase: SPH_1493. Alternatively: L-Homoserine + NADP+ <=> L-Aspartate 4-semialdehyde + NADPH + H+ (R01775, EC 1.1.1.3). Catalysed by homoserine dehydrogenase: SPH_1493.
Step 4: L-Homoserine <=> O-Succinyl-L-homoserine. Succinyl-CoA + L-Homoserine <=> CoA + O-Succinyl-L-homoserine (R01777, EC 2.3.1.46). Catalysed by homoserine O-succinyltransferase/O-acetyltransferase: metA (SPH_1690).
Step 5: O-Succinyl-L-homoserine => L-Cystathionine. O-Succinyl-L-homoserine + L-Cysteine <=> L-Cystathionine + Succinate (R03260, EC 2.5.1.48). Catalysed by cystathionine gamma-synthase: SPH_1637.
Step 6: From the product of step 3: L-Homoserine => O-Phospho-L-homoserine. ATP + L-Homoserine <=> ADP + O-Phospho-L-homoserine (R01771, EC 2.7.1.39). Catalysed by homoserine kinase: thrB (SPH_1492).
Step 7: O-Phospho-L-homoserine => L-Cystathionine. Reaction R13363. No gene is listed for this step.
Step 8: L-Cystathionine => L-Homocysteine. L-Cystathionine + H2O <=> L-Homocysteine + Ammonia + Pyruvate (R01286, EC 4.4.1.13). Catalysed by cysteine-S-conjugate beta-lyase: SPH_1636.
Step 9: L-Homocysteine => L-Methionine. 5-Methyltetrahydropteroyltri-L-glutamate + L-Homocysteine <=> Tetrahydropteroyltri-L-glutamate + L-Methionine (R04405, EC 2.1.1.14). Catalysed by 5-methyltetrahydropteroyltriglutamate--homocysteine methyltransferase: metE (SPH_0684).

## Reaction sequence 2
Step 1: L-Serine <=> O-Acetyl-L-serine. L-Serine + Acetyl-CoA <=> O-Acetyl-L-serine + CoA (R00586, EC 2.3.1.30). Catalysed by serine O-acetyltransferase: cysE (SPH_0687).
Step 2: O-Acetyl-L-serine + Hydrogen sulfide => L-Cysteine. O-Acetyl-L-serine + Hydrogen sulfide <=> L-Cysteine + Acetate (R00897, EC 2.5.1.47). Catalysed by cysteine synthase: cysK (SPH_2408).

## Reaction sequence 3 (genes listed for only part of it)
Step 1: L-Methionine => S-Adenosyl-L-methionine. Orthophosphate + Diphosphate + S-Adenosyl-L-methionine <=> ATP + L-Methionine + H2O (R00177, EC 2.5.1.6). Catalysed by S-adenosylmethionine synthetase: metK (SPH_0862).
Step 2: S-Adenosyl-L-methionine => S-Adenosyl-L-homocysteine. Reaction R10404. No gene is listed for this step.
Step 3: S-Adenosyl-L-homocysteine => S-Ribosyl-L-homocysteine. S-Adenosyl-L-homocysteine + H2O <=> S-Ribosyl-L-homocysteine + Adenine (R00194, EC 3.2.2.9). Catalysed by adenosylhomocysteine nucleosidase: mtnN (SPH_1092).
Step 4: S-Ribosyl-L-homocysteine => L-Homocysteine. S-Ribosyl-L-homocysteine <=> (S)-4,5-Dihydroxypentane-2,3-dione + L-Homocysteine (R01291, EC 4.4.1.21). Catalysed by S-ribosylhomocysteine lyase: luxS (SPH_0450).
Step 5: L-Homocysteine => L-Cystathionine. Reaction R10305. No gene is listed for this step.
Step 6: L-Cystathionine <=> L-Cysteine. Reaction R01001. No gene is listed for this step.

## Further reactions
S-Adenosylmethioninamine => 5'-Methylthioadenosine. S-Adenosylmethioninamine + Putrescine <=> 5'-Methylthioadenosine + Spermidine (R01920, EC 2.5.1.16). Catalysed by spermidine synthase: speE (SPH_1027).
5'-Methylthioadenosine => 5-Methylthio-D-ribose. 5'-Methylthioadenosine + H2O <=> Adenine + 5-Methylthio-D-ribose (R01401, EC 3.2.2.9). Catalysed by adenosylhomocysteine nucleosidase: mtnN.
S-Adenosyl-L-methionine => S-Adenosyl-L-homocysteine. S-Adenosyl-L-methionine + DNA cytosine <=> S-Adenosyl-L-homocysteine + 5-Methylcytosine in DNA (R04858, EC 2.1.1.37). Catalysed by DNA (cytosine-5)-methyltransferase 1: SPH_0083, SPH_1233.
5'-Methylthioadenosine => 5'-S-Methyl-5'-thioinosine. 5'-Methylthioadenosine + H2O <=> 5'-S-Methyl-5'-thioinosine + Ammonia (R09660, EC 3.5.4.31). Catalysed by 5-methylthioadenosine/S-adenosylhomocysteine deaminase: SPH_1487.
S-Inosyl-L-homocysteine => S-Adenosyl-L-homocysteine. S-Adenosyl-L-homocysteine + H2O <=> S-Inosyl-L-homocysteine + Ammonia (R00193, EC 3.5.4.28). Catalysed by 5-methylthioadenosine/S-adenosylhomocysteine deaminase: SPH_1487.
L-Homoserine => O-Acetyl-L-homoserine. Acetyl-CoA + L-Homoserine <=> CoA + O-Acetyl-L-homoserine (R01776, EC 2.3.1.31). Catalysed by homoserine O-succinyltransferase/O-acetyltransferase: metA.
O-Acetyl-L-homoserine => L-Homocysteine. O-Acetyl-L-homoserine + Thiosulfate + Thioredoxin + H+ <=> L-Homocysteine + Sulfite + Thioredoxin disulfide + Acetate (R02026). Catalysed by cystathionine gamma-synthase: SPH_1637.
O-Acetyl-L-homoserine => L-Cystathionine. O-Acetyl-L-homoserine + L-Cysteine <=> L-Cystathionine + Acetate (R03217, EC 2.5.1.48). Catalysed by cystathionine gamma-synthase: SPH_1637.
O-Succinyl-L-homoserine => 2-Oxobutanoate. O-Succinyl-L-homoserine + H2O <=> 2-Oxobutanoate + Succinate + Ammonia (R00999, EC 2.5.1.48). Catalysed by cystathionine gamma-synthase: SPH_1637.
2-Oxobutanoate <=> (S)-2-Aminobutanoate. (S)-2-Aminobutanoate + 2-Oxoglutarate <=> 2-Oxobutanoate + L-Glutamate (R10991, EC 2.6.1.42). Catalysed by branched-chain amino acid aminotransferase: ilvE (SPH_0955).
O-Succinyl-L-homoserine => L-Homocysteine. O-Succinyl-L-homoserine + Hydrogen sulfide <=> L-Homocysteine + Succinate (R01288, EC 2.5.1.48). Catalysed by cystathionine gamma-synthase: SPH_1637.
L-Cysteine <=> Pyruvate. L-Cysteine + H2O <=> Hydrogen sulfide + Pyruvate + Ammonia (R00782, EC 4.4.1.13). Catalysed by cysteine-S-conjugate beta-lyase: SPH_1636.
Mercaptopyruvate => 3-Mercaptolactate. 3-Mercaptolactate + NAD+ <=> Mercaptopyruvate + NADH + H+ (R03104, EC 1.1.1.27). Catalysed by L-lactate dehydrogenase: SPH_1335.
L-Cystine => Thiocysteine. L-Cystine + H2O <=> Pyruvate + Ammonia + Thiocysteine (R02408, EC 4.4.1.13). Catalysed by cysteine-S-conjugate beta-lyase: SPH_1636.
L-Serine => Dehydroalanine. L-Serine <=> Dehydroalanine + H2O (R00590, EC 4.3.1.17). Catalysed by L-serine dehydratase: sdaAA (SPH_0205), sdaAB (SPH_0206).
O-Phospho-L-serine => L-Cysteine. O-Phospho-L-serine + Hydrogen sulfide <=> L-Cysteine + Orthophosphate (R07274, EC 2.5.1.47). Catalysed by cysteine synthase: cysK.
L-Methionine S-oxide => L-Methionine. L-Methionine + Thioredoxin disulfide + H2O <=> L-Methionine S-oxide + Thioredoxin (R02025, EC 1.8.4.14). Catalysed by L-methionine (R)-S-oxide reductase: SPH_0967.

This pathway is Cysteine and methionine metabolism - Streptococcus pneumoniae Hungary19A 6 (serotype 19A).
KEGG pathway spv00270
Class: Metabolism > Amino acid metabolism

## Modules complete in this genome
Cysteine biosynthesis, serine => cysteine (M00021)
Methionine biosynthesis, aspartate => homoserine => methionine (M00017)
